One subsystem of 1305786.3 (emmamglass/ProbioticsAndWomensHealth), a genome-scale metabolic model of Kingella kingae KK12: 5 reactions and 6 genes.
The model file names no subsystems; reactions are grouped by the subsystem or pathway that their identifiers have in BiGG, VMH, KEGG or MetaCyc, so a group may be only a fragment of its pathway.
Identifiers like kki:KKKWG1_0313 are KEGG genes, often of other species, which seem to stand in for this genome's matching genes.

reaction | equation | compartment | EC | gene rule | PMID
3-O-Methylgallate:oxygen 4,5-oxidoreductase (decyclizing) | 3-O-Methylgallate + O2 → Methanol + 2-Pyrone-4,6-dicarboxylate + H+ | cytosol | 1.13.11.8 | kki:KKKWG1_0313 or nbl:GJV52_09125 | -
Gallate:Oxygen Oxidoreductase | O2 + Gallate → 4-Oxalomesaconate + 2 H+ | cytosol | 1.13.11.57 | kki:KKKWG1_0313 or nbl:GJV52_09125 | -
Acylamide aminohydrolase | Benzamide + H2O → Benzoate + NH3 | cytosol | 3.5.1.4 | vei:Veis_0353 or lagg:B0E33_10030 | -
4-Hydroxybenzoate Carboxy-Lyase (Phenol-Forming) | 4-Hydroxybenzoate + H+ → Phenol + CO2 | cytosol | 4.1.1.61 | kki:KKKWG1_1114 | -
vanillin:NAD oxidoreductase | Vanillin + H2O + NAD ⇌ Vanillate + NADH + 2 H+ | cytosol | 1.2.1.67 | phr:C6569_00880 | -

Subsystem: Aminobenzoate degradation